blankName (QuantitativeBiology/ai-hackathon-humangem): Miscellaneous
Organism: Homo sapiens
80 reactions and 95 genes.

1. carbonate hydro-lyase (carbon-dioxide-forming) (MAR05407), EC 4.2.1.1
   CO2 + H2O <=> H+ + HCO3-  (extracellular)
   Genes: CA12 or CA2 or CA9 or CA14 or CA6 or CA4
   Evidence: PMID 10938543, 11493685, 12713833, 12747791, 14640555, 17259996, 17504134, 17826101, 7011879, 7672338

2. carbonate hydro-lyase (carbon-dioxide-forming) (MAR03955), EC 4.2.1.1
   CO2 + H2O <=> H+ + HCO3-  (cytosol)
   Genes: CA2 or CA1 or CA3 or CA7 or CA13

3. methanol:hydrogen-peroxide oxidoreductase (MAR04201), EC 1.11.1.6, 1.11.1.7
   H2O2 + methanol => formaldehyde + 2 H2O  (cytosol)
   Genes: PRDX6 or EPX or CAT or PXDN or LPO
   Evidence: PMID 12054464

4. methanol:NAD+ oxidoreductase (MAR04202), EC 1.1.1.244
   methanol + NAD+ => formaldehyde + H+ + NADH  (cytosol)
   Genes: ADHFE1 or ADH6 or PTGR3 or ADH1A or ADH7 or ADH1B or ADH5 or ADH4 or ADH1C

5. MAR05127
   NH4+ <=> H+ + NH3  (cytosol)

6. MAR05128
   NH4+ <=> H+ + NH3  (extracellular)

7. Triphosphate phosphohydrolase (MAR05363), EC 3.6.1.25
   H2O + triphosphate => H+ + Pi + PPi  (cytosol)
   Evidence: PMID 11278456

8. diphosphate phosphohydrolase (MAR07794)
   H2O + PPi => H+ + 2 Pi  (nucleus)
   Genes: LHPP or PPA2 or PRUNE1 or PPA1

9. Triphosphate phosphohydrolase (MAR08617)
   H2O + triphosphate => H+ + Pi + PPi  (mitochondria)

10. MAR08752, EC 1.11.1.7, 1.11.1.8, 1.11.2.2
   H2O2 + methanol => formaldehyde + 2 H2O  (lysosome)
   Genes: MPO or TPO or PRDX6 or EPX or LPO

11. Ferredoxin:NADP+ oxidoreductase (MAR07741), EC 1.18.1.2
   H+ + NADP+ + 2 reduced ferredoxin <=> NADPH + 2 oxidized ferredoxin  (mitochondria)
   Genes: FDXR

12. Thioredoxin (Ubiquinone 10) Reductase (NADPH) (MAR01801), EC 1.8.1.9
   H+ + NADPH + ubiquinone => NADP+ + ubiquinol  (cytosol)
   Genes: TXNRD1
   Evidence: PMID 12435734, 8577704, 8999974

13. Thioredoxin (Ubiquinone 10) Reductase (NADH) (MAR01808), EC 1.8.1.9
   H+ + NADH + ubiquinone => NAD+ + ubiquinol  (cytosol)
   Genes: TXNRD1
   Evidence: PMID 12435734, 8577704, 8999974

14. Steroyl Coenzyme A, Hydrogen-Donor:Oxygen Oxidoreductase Polyunsaturated Fatty Acid Biosynthesis (MAR02126), EC 1.14.19.1
   2 ferrocytochrome B5 + 2 H+ + O2 + palmitoyl-CoA => 2 ferricytochrome B5 + 2 H2O + palmitoleoyl-CoA  (cytosol)
   Genes: SCD or SCD5
   Evidence: PMID 15907797, 17530838, 18286258

15. Steroyl Coenzyme A, Hydrogen-Donor:Oxygen Oxidoreductase Polyunsaturated Fatty Acid Biosynthesis (MAR02128), EC 1.14.19.1
   2 ferrocytochrome B5 + 2 H+ + O2 + stearoyl-CoA => 2 ferricytochrome B5 + 2 H2O + oleoyl-CoA  (cytosol)
   Genes: SCD or SCD5
   Evidence: PMID 15907797, 17530838, 18286258

16. 2-Amino-4-Hydroxy-6- (Erythro-1, 2, 3-Trihydroxypropyl) Dihydropteridine Triphosphate Phosphohydrolase (Alkaline Optimum) (MAR02186), EC 3.1.3.1
   3 H2O + 6-[(1S,2R)-1,2-dihydroxy-3-triphosphooxypropyl]-7,8-dihydropterin <=> dihydroneopterin + 2 H+ + 3 Pi  (extracellular)
   Genes: ALPL
   Evidence: PMID 1730777

17. 3, 4-Dihydroxymandelaldehyde:NAD+ Oxidoreductase Tyrosine Metabolism (MAR02188), EC 1.2.1.5
   H2O + NAD+ + 3,4-dihydroxymandelaldehyde <=> 2 H+ + NADH + 3,4-dihydroxymandelate  (mitochondria)
   Genes: ALDH3B1 or ALDH3A1 or ALDH3B2 or ALDH1A3
   Evidence: PMID 10424772, 11958479, 3466164

18. 3, 4-Dihydroxymandelaldehyde:NADP+ Oxidoreductase Tyrosine Metabolism (MAR02189), EC 1.2.1.5
   H2O + NADP+ + 3,4-dihydroxymandelaldehyde => 2 H+ + NADPH + 3,4-dihydroxymandelate  (mitochondria)
   Genes: ALDH3B1 or ALDH3A1 or ALDH3B2 or ALDH1A3
   Evidence: PMID 11790142, 12604221

19. 3-Methoxy-4-Hydroxyphenylacetaldehyde:NAD+ Oxidoreductase Tyrosine Metabolism (MAR02192), EC 1.2.1.5
   H2O + NAD+ + 3-methoxy-4-hydroxyphenylacetaldehyde <=> 2 H+ + NADH + homovanillate  (mitochondria)
   Genes: ALDH3B1 or ALDH3A1 or ALDH3B2 or ALDH1A3
   Evidence: PMID 17379813, 18621017

20. 3-Methoxy-4-Hydroxyphenylacetaldehyde:NADP+ Oxidoreductase Tyrosine Metabolism (MAR02195), EC 1.2.1.5
   H2O + NADP+ + 3-methoxy-4-hydroxyphenylacetaldehyde => 2 H+ + NADPH + homovanillate  (mitochondria)
   Genes: ALDH3B1 or ALDH3A1 or ALDH3B2 or ALDH1A3
   Evidence: PMID 1898068

21. 3-Methoxy-4-Hydroxyphenylglycolaldehyde:NAD+ Oxidoreductase Tyrosine Metabolism (MAR02196), EC 1.2.1.5
   H2O + NAD+ + 3-methoxy-4-hydroxyphenylglycolaldehyde <=> 2 H+ + NADH + vanillylmandelate  (mitochondria)
   Genes: ALDH3B1 or ALDH3A1 or ALDH3B2 or ALDH1A3
   Evidence: PMID 17379813, 18621017

22. 3-Methoxy-4-Hydroxyphenylglycolaldehyde:NADP+ Oxidoreductase Tyrosine Metabolism (MAR02197), EC 1.2.1.5
   H2O + NADP+ + 3-methoxy-4-hydroxyphenylglycolaldehyde => 2 H+ + NADPH + vanillylmandelate  (mitochondria)
   Genes: ALDH3B1 or ALDH3A1 or ALDH3B2 or ALDH1A3
   Evidence: PMID 17379813, 18621017

23. Uroporphyrinogen I Carboxy-Lyase (MAR02198), EC 4.1.1.37
   4 H+ + uroporphyrinogen I <=> 4 CO2 + coproporphyrinogen I  (extracellular)
   Genes: UROD
   Evidence: PMID 17360334

24. Sterol O-Acyltransferase (MAR02306), EC 2.3.1.26
   cholesterol + (2E)-hexadecenoyl-CoA => cholesterol-ester-palmn + CoA  (endoplasmic reticulum)
   Genes: SOAT1 or SOAT2
   Evidence: PMID 2760547, 7822296, 9242919

25. Glycerol-3-Phosphate 1-O-Acyltransferase (MAR02308), EC 2.3.1.15
   sn-glycerol-3-phosphate + (2E)-hexadecenoyl-CoA => 1-acylglycerol-3P-palmn + CoA  (cytosol)
   Genes: GPAT3 or GPAT4
   Evidence: PMID 12573444, 17170135, 17389595

26. D-Galactosyl-N-Acetyl-D-Galactosaminyl- (N-Acetylneuraminyl)-D- Galactosyl-D-Glucosylceramide Galactohydrolase (MAR02341), EC 3.2.1.23
   H2O + GM1 => galactose + GM2  (extracellular)
   Genes: GLB1
   Evidence: PMID 12133002, 4475632, 5810070

27. 2-Deoxyuridine 5-Diphosphate:Oxidized-Thioredoxin 2-Oxidoreductase (MAR02352), EC 1.17.4.1
   dADP + H2O + oxidized thioredoxin => ADP + thioredoxin  (mitochondria)
   Genes: (RRM2B and TXN2 and RRM1 and RRM2) or (RRM2B and TXN and RRM1 and RRM2)
   Evidence: PMID 5553404, 5671058

28. 2-Deoxyuridine 5-Diphosphate:Oxidized-Thioredoxin 2-Oxidoreductase (MAR02357), EC 1.17.4.1
   dGDP + H2O + oxidized thioredoxin => GDP + thioredoxin  (mitochondria)
   Genes: (RRM2B and TXN2 and RRM1 and RRM2) or (RRM2B and TXN and RRM1 and RRM2)
   Evidence: PMID 5553404, 5671058

29. Long-Chain-Acyl Coenzyme A Dehydrogenase (MAR02375), EC 2.3.1.86
   gamma-linolenoyl-CoA + 4 H+ + 2 malonyl-CoA + 2 NADPH + 2 O2 => 4 CO2 + 2 CoA + dihomo-gamma-linolenoyl-CoA + 2 H2O + 2 NADP+  (endoplasmic reticulum)

30. Dihydrolipoyl Dehydrogenase (MAR02529), EC 1.8.1.4
   H+ + H2O2 + thiocyanate <=> H2O + hypothiocyanite  (extracellular)
   Genes: LPO
   Evidence: PMID 11013238, 9665099

31. Dihydrolipoyl Dehydrogenase (MAR02531), EC 1.8.1.4
   H+ + H2O2 + thiocyanate <=> H2O + hypothiocyanite  (lysosome)
   Genes: MPO or PRDX6
   Evidence: PMID 11013238, 9665099

32. MAR02639
   H2O + beta-casomorphin <=> isoleucine + beta-casomorphin (1-6)  (extracellular)
   Genes: ACE2
   Evidence: PMID 10969042, 11815627

33. MAR02641, EC 3.1.6.2
   H2O + neocasomorphin <=> isoleucine + neocasomorphin (1-5)  (extracellular)
   Genes: ACE2
   Evidence: PMID 10969042, 11815627

34. MAR02643
   H2O + apelin-13 <=> phenylalanine + apelin-(1-12)  (extracellular)
   Genes: ACE2
   Evidence: PMID 10969042, 11384769, 11815627

35. Chymase (MAR03042), EC 3.4.21.39
   2 H2O + kinetensin <=> leucine + phenylalanine + kinetensin 1-7  (extracellular)
   Genes: CMA1
   Evidence: PMID 1800960

36. Carboxypeptidase A (MAR03043), EC 3.4.17.1
   H2O + kinetensin <=> leucine + kinetensin 1-8  (extracellular)
   Genes: CPA1 or CPA2 or CPA5 or CPA6
   Evidence: PMID 1800960

37. Carboxypeptidase A (MAR03045), EC 3.4.17.1
   H2O + neuromedin N <=> leucine + neuromedin N(1-4)  (extracellular)
   Genes: CPA1 or CPA2 or CPA5 or CPA6
   Evidence: PMID 1309362

38. Peroxidase (MAR02645), EC 1.11.1.7
   3 H2O2 + 2 Cyanosulfurous Acid Anion => 6 H+ + 2 H2O + 2 sulfite + 2 Cyanate  (cytosol)
   Genes: TPO or PRDX6
   Evidence: PMID 11013238

39. Peroxidase (MAR02647), EC 1.11.1.7
   3 H2O2 + 2 Cyanosulfurous Acid Anion => 6 H+ + 2 H2O + 2 sulfite + 2 Cyanate  (extracellular)
   Genes: LPO
   Evidence: PMID 11013238

40. Peroxidase (MAR02694), EC 1.11.1.7
   3 H2O2 + 2 Cyanosulfurous Acid Anion => 6 H+ + 2 H2O + 2 sulfite + 2 Cyanate  (lysosome)
   Genes: MPO or PRDX6
   Evidence: PMID 11013238

41. Peroxidase (MAR02696), EC 1.11.1.7
   3 H2O2 + 2 Cyanosulfurous Acid Anion => 6 H+ + 2 H2O + 2 sulfite + 2 Cyanate  (nucleus)
   Genes: MPO
   Evidence: PMID 11013238

42. Neurolysin (MAR02698), EC 3.4.24.16
   H2O + neurotensin <=> neurotensin 1-10 + neurotensin 11-13  (mitochondria)
   Genes: NLN
   Evidence: PMID 11284698, 8869556, 9257187

43. Thimet Oligopeptidase (MAR02721), EC 3.4.24.15
   2 H2O + Dynorphin B <=> dynorphin A-(1-5) + Dynorphin B (10-13) + Dynorphin B (6-9)  (cytosol)
   Evidence: PMID 11284698, 8373360

44. 2',3'-Cyclic-Nucleotide 3'-Phosphodiesterase (MAR02958), EC 3.1.4.37
   H2O + 2,3-cyclic-UMP <=> H+ + 3-UMP  (extracellular)
   Genes: CNP
   Evidence: PMID 12225906

45. Steroid 21-Monooxygenase (MAR03038), EC 1.14.99.10
   H+ + NADH + O2 + allopregnanolone => H2O + NAD+ + 21-hydroxyallopregnanolone  (endoplasmic reticulum)
   Genes: CYP21A2
   Evidence: PMID 12376740

46. MAR03039
   H+ + NADH + O2 + 8-Dehydrocholesterol => H2O + NAD+ + 27Alpha-Hydroxy-8-Dehydrocholesterol  (cytosol)
   Evidence: PMID 11254748, 12581873

47. MAR03040
   H+ + NADH + O2 + 8-Dehydrocholesterol => H2O + NAD+ + 27Alpha-Hydroxy-8-Dehydrocholesterol  (mitochondria)
   Genes: CYP27A1
   Evidence: PMID 11254748, 12581873

48. Tripeptidyl-Peptidase I (MAR03044), EC 3.4.14.9
   H2O + neuromedin B <=> neuromedin B(1-3) + neuromedin B(4-10)  (lysosome)
   Genes: TPP1
   Evidence: PMID 12038963

49. Glucuronosyltransferase (MAR03051), EC 2.4.1.17
   UDP-glucuronate + 3-carboxy-alpha-chromanol => UDP + alpha-CEHC-glucuronide  (endoplasmic reticulum)
   Genes: UGT2B10 or UGT2B28 or UGT2B4 or UGT1A6 or UGT2B7 or UGT2B15 or UGT2B17 or UGT2B11 or UGT1A5 or UGT1A9 or UGT1A1 or UGT1A10 or UGT1A3 or UGT1A7 or UGT1A4
   Evidence: PMID 10191290

50. Glucuronosyltransferase (MAR03052), EC 2.4.1.17
   UDP-glucuronate + gamma-carboxyethyl-hydroxychroman => UDP + gamma-CEHC-glucuronide  (endoplasmic reticulum)
   Genes: UGT2B10 or UGT2B28 or UGT2B4 or UGT1A6 or UGT2B7 or UGT2B15 or UGT2B17 or UGT2B11 or UGT1A5 or UGT1A9 or UGT1A1 or UGT1A10 or UGT1A3 or UGT1A7 or UGT1A4
   Evidence: PMID 10191290

51. MAR03126, EC 2.5.1.18
   H2O + 5-Ht-Moduline <=> L-Leucyl-L-Serine + L-Alanyl-L-Leucine  (cytosol)
   Evidence: PMID 10440096

52. Peptidyl-Dipeptidase A (MAR03127), EC 3.4.15.1
   H2O + N-acetyl-seryl-aspartyl-lysyl-proline <=> N-acetyl-seryl-aspartate + lysyl-proline  (extracellular)
   Genes: ACE2 or ACE
   Evidence: PMID 11244003

53. Quinine 3-Monooxygenase (MAR03133), EC 1.14.13.67
   H+ + NADPH + O2 + Diazepam => formaldehyde + H2O + NADP+ + Nordazepam  (cytosol)
   Evidence: PMID 9586962

54. Quinine 3-Monooxygenase (MAR03134), EC 1.14.13.67
   H+ + NADPH + O2 + Diazepam => H2O + NADP+ + formaldehyde + Nordazepam  (endoplasmic reticulum)
   Genes: CYP3A4
   Evidence: PMID 9586962

55. Peroxidase (MAR03140), EC 1.11.1.7
   chloride + H+ + H2O2 <=> H2O + hypochlorite  (extracellular)
   Genes: LPO
   Evidence: PMID 10753880

56. Peroxidase (MAR03147), EC 1.11.1.7
   H+ + nitrite + hypochlorite <=> H2O + nitryl-chloride  (extracellular)
   Genes: LPO
   Evidence: PMID 9450756

57. Peroxidase (MAR03141), EC 1.11.1.7
   H+ + H2O2 + chloride <=> H2O + hypochlorite  (lysosome)
   Genes: MPO or PRDX6
   Evidence: PMID 10753880

58. Peroxidase (MAR03148), EC 1.11.1.7
   H+ + hypochlorite + nitrite <=> H2O + nitryl-chloride  (lysosome)
   Genes: MPO or PRDX6
   Evidence: PMID 9450756

59. Peroxidase (MAR03145), EC 1.11.1.7
   H+ + H2O2 + chloride <=> H2O + hypochlorite  (nucleus)
   Genes: MPO
   Evidence: PMID 10753880

60. Peroxidase (MAR03152), EC 1.11.1.7
   H+ + hypochlorite + nitrite <=> H2O + nitryl-chloride  (nucleus)
   Genes: MPO
   Evidence: PMID 9450756

61. Beta-Glucuronidase (MAR03162), EC 3.2.1.31
   H2O + gamma-CEHC-glucuronide <=> H+ + glucuronate + gamma-carboxyethyl-hydroxychroman  (extracellular)
   Genes: KL
   Evidence: PMID 10191290

62. Beta-Glucuronidase (MAR03826), EC 3.2.1.31
   H2O + alpha-CEHC-glucuronide <=> H+ + glucuronate + 3-carboxy-alpha-chromanol  (extracellular)
   Genes: KL
   Evidence: PMID 10191290, 10690708, 11087858, 11818531

63. Beta-Glucuronidase (MAR03165), EC 3.2.1.31
   H2O + gamma-CEHC-glucuronide <=> glucuronate + H+ + gamma-carboxyethyl-hydroxychroman  (lysosome)
   Genes: GUSB
   Evidence: PMID 10191290

64. Beta-Glucuronidase (MAR03828), EC 3.2.1.31
   H2O + alpha-CEHC-glucuronide <=> glucuronate + H+ + 3-carboxy-alpha-chromanol  (lysosome)
   Genes: GUSB
   Evidence: PMID 10191290, 10690708, 11087858, 11818531

65. Glucuronosyltransferase (MAR03169), EC 2.4.1.17
   UDP-glucuronate + 2-Hydroxyamino-3,8-Dimethylimidazo[4,5-F]Quinoxaline => H+ + UDP + 2-Hydroxyamino-Meiqx-N2-(Beta-1-Glucosiduronyl)-2-Hydroxyamino-3,8-Dimethylimidazo[4,5-F]Quinoxaline  (cytosol)
   Genes: UGT1A1
   Evidence: PMID 10537291

66. Glucuronosyltransferase (MAR03207), EC 2.4.1.17
   UDP-glucuronate + 2-Hydroxyamino-3,8-Dimethylimidazo[4,5-F]Quinoxaline => H+ + UDP + 2-Hydroxyamino-Meiqx-N2-(Beta-1-Glucosiduronyl)-2-Hydroxyamino-3,8-Dimethylimidazo[4,5-F]Quinoxaline  (endoplasmic reticulum)
   Genes: UGT2B10 or UGT2B28 or UGT2B4 or UGT1A6 or UGT2B7 or UGT2B15 or UGT2B17 or UGT2B11 or UGT1A5 or UGT1A9 or UGT1A1 or UGT1A10 or UGT1A3 or UGT1A7 or UGT1A4
   Evidence: PMID 10537291

67. MAR03261
   3 DHA + 5 H+ + 5 O2- => 3 10-peroxy-docosahexaenoate + 4 H2O  (cytosol)
   Evidence: PMID 10694406

68. MAR03914, EC 1.14.13.30
   3-(methylthio)propionic acid <=> Methanethiol + Acrylate  (cytosol)
   Evidence: PMID 479166

69. P-Cresol Sulfate Formation from P-Cresol (MAR10460)
   PAPS + P-Cresol => PAP + P-Cresol Sulfate  (cytosol)
   Genes: SULT1A1
   Evidence: PMID 19667173, 22306194

70. Indoxyl Formation from Indole (MAR10461)
   H2O + NADP+ + Indole => 2 H+ + NADPH + Indoxyl  (cytosol)
   Genes: CYP2E1
   Evidence: PMID 11808865, 12064372, 21343587

71. Indoxyl Sulfate Formation from Indoxyl (MAR10462)
   PAPS + Indoxyl => PAP + Indoxyl Sulfate  (cytosol)
   Genes: SULT1A1
   Evidence: PMID 11808865, 12064372, 21343587

72. Band Membrane Protein-Methyltransferase (MAR11309)
   SAM + Band Membrane Protein (Universal, Erythrocyte --> 2.1,3,4.1) <=> H+ + SAH + Band Membrane Protein (Methylated, Universal, Erythrocyte -> 2.1,3,4.1)  (cytosol)
   Evidence: PMID 21749716

73. Oxaloacetate Decarboxylase (MAR11430)
   H+ + OAA => CO2 + pyruvate  (cytosol)
   Genes: FAHD1
   Evidence: PMID 25575590

74. Transport of De-Fuc Form of Pa6, Lysosomal (MAR12126)
   de-Fuc form of PA6 (wo peptide linkage) [cytosol] <=> de-Fuc form of PA6 (wo peptide linkage) [lysosome]

75. MAR10070
   oxidized dithiothreitol + 3-hydroxy-2-methyl-3-phytyl-2,3-dihydronaphthoquinone => dithiothreitol + 2,3-epoxy-2,3-dihydro-2-methyl-3-phytyl-1,4-naphthoquinone  (cytosol)

76. MAR20110
   H+ + OAA => CO2 + pyruvate  (mitochondria)
   Genes: FAHD1
   Evidence: PMID 25575590

77. MAR20111, EC 2.3.3.9
   acetyl-CoA + glyoxalate + H2O => CoA + H+ + malate  (mitochondria)
   Genes: CLYBL
   Evidence: PMID 24334609

78. MAR20014 (MAR20114)
   FADH2 + O2 => FAD + H2O2  (peroxisome)
   Genes: ACOX1 or ACOX2 or ACOX3 or DAO or DDO or NOS2 or PAOX or PIPOX or XDH
   Evidence: PMID 30378035

79. MAR20167
   ubiquinone [mitochondria] + FMNH2 [cytosol] <=> FMN [cytosol] + ubiquinol [mitochondria]
   Genes: DHODH
   Evidence: PMID 34428349

80. MAR20168
   [protein]-N6-(lipoyl)lysine [cytosol] => lipoamide [mitochondria]
   Genes: LIPT1
   Evidence: PMID 29987032